Phenylalanine, tyrosine and tryptophan biosynthesis in Dehalococcoides sp. (strain CBDB1)
Subsystem of Path2Models BMID000000140741, a genome-scale metabolic model of Dehalococcoides sp. (strain CBDB1). It holds 29 reactions and 46 genes.
The model assigns no subsystems; reactions are grouped by the KEGG pathway of their KEGG reaction, so a group may be only a fragment of its pathway. Arrows are two-way because the pipeline did not curate directions.

1. L-serine hydro-lyase [adding 1-C-(indol-3-yl)glycerol 3-phosphate; L-tryptophan and glyceraldehyde-3-phosphate-forming], EC 4.2.1.20
   H2O + D-glyceraldehyde 3-phosphate + L-tryptophan zwitterion <=> L-serine + (1S,2R)-1-C-(indol-3-yl)glycerol 3-phosphate(2-)  (intracellular)
   Genes: cbdb_A1008 or cbdb_A1450 or cbdb_A1451 or MetaCyc_GJXW_875_MONOMER or MetaCyc_GJXW_1244_MONOMER or MetaCyc_GJXW_1245_MONOMER

2. (1S,2R)-1-C-(indol-3-yl)glycerol 3-phosphate D-glyceraldehyde-3-phosphate-lyase, EC 4.1.2.8, 4.2.1.20
   indole + D-glyceraldehyde 3-phosphate <=> (1S,2R)-1-C-(indol-3-yl)glycerol 3-phosphate(2-)  (intracellular)
   Genes: cbdb_A1451 or MetaCyc_GJXW_875_MONOMER or MetaCyc_GJXW_1244_MONOMER or MetaCyc_GJXW_1245_MONOMER

3. 1-(2-Carboxyphenylamino)-1-deoxy-D-ribulose-5-phosphate carboxy-lyase(cyclizing), EC 4.1.1.48
   H(+) + 1-(2-carboxylatophenylamino)-1-deoxy-D-ribulose 5-phosphate(3-) <=> CO(2) + H2O + (1S,2R)-1-C-(indol-3-yl)glycerol 3-phosphate(2-)  (intracellular)
   Genes: cbdb_A1445 or MetaCyc_GJXW_1241_MONOMER

4. prephenate hydro-lyase (decarboxylating; phenylpyruvate-forming), EC 1.3.1.12, 4.2.1.51, 4.2.1.91
   H(+) + prephenate <=> CO(2) + H2O + keto-phenylpyruvate  (intracellular)
   Genes: cbdb_A1639 or cbdb_A424 or MetaCyc_GJXW_1423_MONOMER

5. L-arogenate hydro-lyase (decarboxylating; L-phenylalanine-forming), EC 4.2.1.51, 4.2.1.91
   H(+) + L-arogenate(1-) <=> CO(2) + H2O + L-phenylalanine  (intracellular)
   Genes: cbdb_A1639 or cbdb_A424

6. Prephenate:NAD+ oxidoreductase(decarboxylating), EC 1.3.1.12, 1.3.1.43, 1.3.1.52
   prephenate + NAD(+) <=> NADH(2-) + CO(2) + 3-(4-hydroxyphenyl)pyruvate  (intracellular)
   Genes: cbdb_A423 or MetaCyc_GJXW_354_MONOMER

7. L-tyrosine:2-oxoglutarate aminotransferase, EC 2.6.1.1, 2.6.1.5, 2.6.1.57, 2.6.1.9
   2-oxoglutarate + L-tyrosine zwitterion <=> 3-(4-hydroxyphenyl)pyruvate + L-glutamate  (intracellular)
   Genes: cbdb_A639 or cbdb_A825

8. Prephenate:NADP+ oxidoreductase(decarboxylating), EC 1.3.1.13, 1.3.1.43
   CO(2) + 3-(4-hydroxyphenyl)pyruvate + NADPH <=> NADP(+) + prephenate  (intracellular)
   Genes: cbdb_A423

9. Shikimate:NADP+ 3-oxidoreductase, EC 1.1.1.25, 1.1.1.282
   H(+) + NADPH + 3-Dehydroshikimate <=> NADP(+) + shikimate  (intracellular)
   Genes: cbdb_A429 or MetaCyc_GJXW_359_MONOMER

10. ATP:shikimate 3-phosphotransferase, EC 2.7.1.71
   H(+) + 3-phosphoshikimate + ADP <=> ATP + shikimate  (intracellular)
   Genes: cbdb_A428 or MetaCyc_GJXW_358_MONOMER

11. Shikimate:pyrroloquinoline-quinone 3-oxidoreductase, EC 1.1.5.8, 1.1.99.25
   3-Dehydroshikimate + pyrroloquinoline quinol(3-) <=> pyrroloquinoline quinone + shikimate  (intracellular)
   Genes: cbdb_A429

12. shikimate:NAD+ 3-oxidoreductase, EC 1.1.1.-, 1.1.1.25, 1.1.1.282
   H(+) + NADH(2-) + 3-Dehydroshikimate <=> shikimate + NAD(+)  (intracellular)
   Genes: cbdb_A429

13. L-phenylalanine:NAD+ oxidoreductase (deaminating), EC 1.4.1.20, 1.4.1.9
   H2O + NAD(+) + L-phenylalanine <=> H(+) + NADH(2-) + NH4(+) + keto-phenylpyruvate  (intracellular)
   Genes: cbdb_A639 or cbdb_A825

14. chorismate pyruvate-lyase (amino-accepting; anthranilate-forming), EC 4.1.3.27
   H(+) + anthranilate + H2O + pyruvate <=> NH4(+) + chorismate(2-)  (intracellular)
   Genes: cbdb_A1441 or cbdb_A1442

15. 5-O-(1-Carboxyvinyl)-3-phosphoshikimate phosphate-lyase (chorismate-forming), EC 4.2.3.5
   chorismate(2-) + phosphate <=> 5-O-(1-carboxylatovinyl)-3-phosphonatoshikimate  (intracellular)
   Genes: cbdb_A425 or MetaCyc_GJXW_356_MONOMER

16. Phosphoenolpyruvate:3-phosphoshikimate 5-O-(1-carboxyvinyl)-transferase, EC 2.5.1.19
   3-phosphoshikimate + phosphoenolpyruvate <=> 5-O-(1-carboxylatovinyl)-3-phosphonatoshikimate + phosphate  (intracellular)
   Genes: cbdb_A427 or MetaCyc_GJXW_357_MONOMER

17. Chorismate pyruvate-lyase (amino-accepting), EC 4.1.3.27
   H(+) + anthranilate + pyruvate + L-glutamate <=> chorismate(2-) + L-glutamine zwitterion  (intracellular)
   Genes: cbdb_A1441 or cbdb_A1442 or MetaCyc_GJXW_1238_MONOMER or MetaCyc_GJXW_1239_MONOMER

18. Chorismate pyruvatemutase, EC 5.4.99.5
   chorismate(2-) <=> prephenate  (intracellular)
   Genes: cbdb_A424 or MetaCyc_GJXW_355_MONOMER

19. L-Phenylalanine:oxygen oxidoreductase (deaminating), EC 1.4.3.2
   H2O + dioxygen + L-phenylalanine <=> NH4(+) + keto-phenylpyruvate + hydrogen peroxide  (intracellular)
   Genes: cbdb_A639 or cbdb_A825

20. L-Tyrosine:oxygen oxidoreductase (deaminating), EC 1.4.3.2
   H(+) + H2O + dioxygen + L-tyrosine zwitterion <=> H(+) + NH4(+) + 3-(4-hydroxyphenyl)pyruvate + hydrogen peroxide  (intracellular)
   Genes: cbdb_A639 or cbdb_A825

21. L-tyrosine:pyruvate aminotransferase, EC 2.6.1.58
   pyruvate + L-tyrosine zwitterion <=> 3-(4-hydroxyphenyl)pyruvate + L-alanine zwitterion  (intracellular)
   Genes: cbdb_A639 or cbdb_A825

22. L-phenylalanine:pyruvate aminotransferase, EC 2.6.1.58
   pyruvate + L-phenylalanine <=> keto-phenylpyruvate + L-alanine zwitterion  (intracellular)
   Genes: cbdb_A639 or cbdb_A825

23. L-Phenylalanine:2-oxoglutarate aminotransferase, EC 2.6.1.1, 2.6.1.24, 2.6.1.42, 2.6.1.5, 2.6.1.57, 2.6.1.58, 2.6.1.60, 2.6.1.7, 2.6.1.9
   2-oxoglutarate + L-phenylalanine <=> keto-phenylpyruvate + L-glutamate  (intracellular)
   Genes: cbdb_A639 or cbdb_A825 or MetaCyc_GJXW_611_MONOMER or MetaCyc_GJXW_1107_MONOMER

24. L-serine hydro-lyase (adding indole; L-tryptophan-forming), EC 4.2.1.122, 4.2.1.20
   H2O + L-tryptophan zwitterion <=> indole + L-serine  (intracellular)
   Genes: cbdb_A1008 or cbdb_A1450 or cbdb_A1451 or MetaCyc_GJXW_875_MONOMER or MetaCyc_GJXW_1244_MONOMER or MetaCyc_GJXW_1245_MONOMER

25. Phosphoenolpyruvate:D-erythrose-4-phosphate C-(1-carboxyvinyl)transferase (phosphate hydrolysing, 2-carboxy-2-oxoethyl-forming), EC 2.5.1.54, 4.1.2.15
   H2O + D-erythrose 4-phosphate(2-) + phosphoenolpyruvate <=> 7-phospho-2-dehydro-3-deoxy-D-arabino-heptonate + phosphate  (intracellular)
   Genes: cbdb_A1449 or cbdb_A432 or MetaCyc_GJXW_362_MONOMER or MetaCyc_GJXW_1243_MONOMER

26. 2-Dehydro-3-deoxy-D-arabino-heptonate 7-phosphate phosphate-lyase (cyclyzing), EC 4.2.3.4, 4.6.1.3
   (-)-3-dehydroquinate + phosphate <=> 7-phospho-2-dehydro-3-deoxy-D-arabino-heptonate  (intracellular)
   Genes: cbdb_A351 or cbdb_A431 or MetaCyc_GJXW_293_MONOMER or MetaCyc_GJXW_361_MONOMER

27. N-(5-Phospho-D-ribosyl)anthranilate:pyrophosphate phosphoribosyl-transferase, EC 2.4.2.18
   anthranilate + 5-phosphoribosyl diphosphate <=> diphosphate(3-) + N-(5-phosphonato-beta-D-ribosyl)anthranilate  (intracellular)
   Genes: cbdb_A1444 or cbdb_A146 or MetaCyc_GJXW_125_MONOMER or MetaCyc_GJXW_1240_MONOMER

28. N-(5-Phospho-beta-D-ribosyl)anthranilate ketol-isomerase, EC 5.3.1.24
   N-(5-phosphonato-beta-D-ribosyl)anthranilate <=> 1-(2-carboxylatophenylamino)-1-deoxy-D-ribulose 5-phosphate(3-)  (intracellular)
   Genes: cbdb_A1447 or MetaCyc_GJXW_1242_MONOMER

29. 3-Dehydroquinate hydro-lyase, EC 4.2.1.10
   H2O + 3-Dehydroshikimate <=> (-)-3-dehydroquinate  (intracellular)
   Genes: cbdb_A430 or MetaCyc_GJXW_360_MONOMER

Genes: cbdb_A1008, cbdb_A1450, cbdb_A1451, MetaCyc_GJXW_875_MONOMER, MetaCyc_GJXW_1244_MONOMER, MetaCyc_GJXW_1245_MONOMER, cbdb_A639, cbdb_A825, MetaCyc_GJXW_611_MONOMER, MetaCyc_GJXW_1107_MONOMER, cbdb_A1449, cbdb_A432, MetaCyc_GJXW_362_MONOMER, MetaCyc_GJXW_1243_MONOMER, cbdb_A425, MetaCyc_GJXW_356_MONOMER, cbdb_A1445, MetaCyc_GJXW_1241_MONOMER, cbdb_A1447, MetaCyc_GJXW_1242_MONOMER, cbdb_A1444, cbdb_A146, MetaCyc_GJXW_125_MONOMER, MetaCyc_GJXW_1240_MONOMER, cbdb_A1441, cbdb_A1442, MetaCyc_GJXW_1238_MONOMER, MetaCyc_GJXW_1239_MONOMER, cbdb_A424, MetaCyc_GJXW_355_MONOMER, cbdb_A1639, MetaCyc_GJXW_1423_MONOMER, cbdb_A423, MetaCyc_GJXW_354_MONOMER, cbdb_A427, MetaCyc_GJXW_357_MONOMER, cbdb_A428, MetaCyc_GJXW_358_MONOMER, cbdb_A429, MetaCyc_GJXW_359_MONOMER, cbdb_A430, MetaCyc_GJXW_360_MONOMER, cbdb_A351, cbdb_A431, MetaCyc_GJXW_293_MONOMER, MetaCyc_GJXW_361_MONOMER